AGORA2 Escherichia coli EC1865: Tryptophan metabolism
Organism: Escherichia coli EC1865
18 reactions and 26 genes.

reaction | equation | compartment | EC | gene rule | PMID
5HLTDL: 5-Hydroxy-L-Tryptophan Decarboxy-Lyase | 5-hydroxy-L-tryptophan + H+ -> CO2 + Serotonin | cytosol | 4.1.1.28 | WP_001005579.1 or BD95_RS27305 | -
5HXKYNDCL: 5-Hydroxykynurenamine Decarboxy-Lyase | 5-hydroxykynurenine + H+ -> 5-Hydroxykynurenamine + CO2 | cytosol | 4.1.1.28 | BD95_RS27305 or WP_001005579.1 | -
ACACT1r: Acetyl Coenzyme A C-Acetyltransferase | 2 Acetyl-CoA <-> Acetoacetyl-CoA + CoA | cytosol | 2.3.1.9 | (BD95_RS26680 or BD95_RS18000) or (BD95_RS21085 or WP_001206179.1 or BD95_RS26680 or WP_000656022.1 or BD95_RS18000) | -
ANS: anthranilate synthase | chorismate + L-glutamine -> anthranilate + L-glutamate + H+ + Pyruvate | cytosol | 4.1.3.27 | 1005550.3.1889_2_5.peg or 1005550.3.1890_1.peg or 1005550.3.2726_1.peg | -
ANPRT: anthranilate phosphoribosyltransferase | anthranilate + 5-Phospho-alpha-D-ribose 1-diphosphate -> Diphosphate + N-(5-Phospho-D-ribosyl)anthranilate | cytosol | 2.4.2.18 | 1005550.3.1889_2_5.peg | -
PRAI: phosphoribosylanthranilate isomerase | N-(5-Phospho-D-ribosyl)anthranilate <-> 1-(2-Carboxyphenylamino)-1-deoxy-D-ribulose 5-phosphate | cytosol | 5.3.1.24 | 1005550.3.1888_9_6.peg | -
IGPS: indole-3-glycerol-phosphate synthase | 1-(2-Carboxyphenylamino)-1-deoxy-D-ribulose 5-phosphate + H+ -> C-(3-Indolyl)-glycerol 3-phosphate + CO2 + H2O | cytosol | 4.1.1.48 | 1005550.3.1888_9_6.peg | -
TRPS1: tryptophan synthase (indoleglycerol phosphate) | C-(3-Indolyl)-glycerol 3-phosphate + L-serine -> Glyceraldehyde 3-phosphate + H2O + L-tryptophan | cytosol | 4.2.1.20 | 1005550.3.1886_10.peg or 1005550.3.1887_11.peg | -
TRPS3r: (1S,2R)-1-C-(indol-3-yl)glycerol 3-phosphate | C-(3-Indolyl)-glycerol 3-phosphate <-> Glyceraldehyde 3-phosphate + Indole | cytosol | 4.2.1.20 | (BD95_RS11020 and BD95_RS11015) or BD95_RS03995 | -
TRPS2: tryptophan synthase (indole) | Indole + L-serine -> H2O + L-tryptophan | cytosol | 4.2.1.122, 4.2.1.20 | (BD95_RS11020 and BD95_RS11015) or BD95_RS03995 | -
LTDCL: L-Tryptophan Decarboxy-Lyase | H+ + L-tryptophan -> CO2 + Tryptamine | cytosol | 4.1.1.28 | BD95_RS27305 or WP_001005579.1 | -
L_TRPCOO: Tryptophan 2-monooxygenase | O2 + L-tryptophan -> CO2 + H2O + Indole-3-acetamide | cytosol | 1.13.12.3 | - | -
TRPAS2i: Tryptophanase (L-tryptophan) irreversible | H2O + L-tryptophan -> Indole + Ammonium + Pyruvate | cytosol | - | - | -
ANS2: anthranilate synthase 2 | chorismate + Ammonium -> anthranilate + H2O + H+ + Pyruvate | cytosol | 4.1.3.27 | (BD95_RS11030 and BD95_RS11035) or (WP_000052197.1 or BD95_RS03830) | -
FEDHPNTOR: 5-(2-Formylethyl)-4,6-dihydroxypicolinate: NADP+ Oxidoreductase | 5-(beta-Formylethyl)-4,6-dihydroxypicolinate + H2O + NADP+ <-> 5-(beta-Carboxyethyl)-4,6-dihydroxypicolinate + 2 H+ + NADPH | cytosol | - | WP_000799956.1 or WP_001289165.1 or BD95_RS24375 | -
FEDHPOR: 5-(2-Formylethyl)-4,6-dihydroxypicolinate: NAD+ Oxidoreductase | 5-(beta-Formylethyl)-4,6-dihydroxypicolinate + H2O + NAD+ <-> 5-(beta-Carboxyethyl)-4,6-dihydroxypicolinate + 2 H+ + NADH | cytosol | - | BD95_RS24375 or WP_000799956.1 or WP_001289165.1 | -
HMR_4227: Catalase | 2 3-hydroxyanthranilate + 4 O2 -> Cinnavalininate + 2 Hydrogen peroxide + 4 H+ + 2 superoxide | cytosol | 1.11.1.6 | BD95_RS13860 or BD95_RS27240 | -
PCLAD: Picolinic Acid Decarboxylase | cis,cis-2-amino-3-(3-oxoprop-1-enyl)but-2-enedioate + H+ -> 2-aminomuconate 6-semialdehyde(1-) + CO2 | cytosol | 4.1.1.45 | WP_001265681.1 | -